Achromobacter xylosoxidans GCA_001957055.1 (cristalzucsd/Achromobacter_xylosoxidans): Methionine Metabolism
Organism: Achromobacter xylosoxidans
18 reactions and 20 genes.
The model file names no subsystems; reactions are grouped by the subsystem or pathway that their identifiers have in BiGG, VMH, KEGG or MetaCyc, so a group may be only a fragment of its pathway.

- L-Homoserine + Succinyl-CoA → O-Succinyl-L-homoserine + CoA in the cytoplasm. Homoserine O-succinyltransferase (EC 2.3.1.46), no gene assigned. Rhea 22010, 22011; KEGG R01777; MetaNetX MNXR100741.
- L-Cysteine + O-Succinyl-L-homoserine → H+ + L-Cystathionine + Succinate in the cytoplasm. O-succinylhomoserine lyase (L-cysteine) (EC 2.5.1.48), encoded by G_OMG78087__46__1 [OMG78087.1]. Rhea 20398, 20399; KEGG R03260; MetaNetX MNXR104380.
- L-Cystathionine + H2O → Ammonium + Pyruvate + L-Homocysteine in the cytoplasm. Cystathionine b-lyase (EC 4.4.1.8), encoded by G_OMG77245__46__1 [OMG77245.1] or G_OMG82614__46__1 [OMG82614.1] or G_OMG82546__46__1 [OMG82546.1] or G_OMG77024__46__1 [OMG77024.1]. Rhea 13967, 13965; KEGG R01286; MetaNetX MNXR96469.
- 5-Methyltetrahydrofolate + L-Homocysteine → H+ + L-Methionine + 5,6,7,8-Tetrahydrofolate in the cytoplasm. Methionine synthase (EC 2.1.1.13), encoded by G_OMG78663__46__1 [OMG78663.1] or G_OMG86249__46__1 [OMG86249.1] or G_OMG86953__46__1 [OMG86953.1] or G_OMG88575__46__1 [OMG88575.1]. Rhea 11173, 11175; KEGG R00946; MetaNetX MNXR101481.
- L-Methionine + ATP + H2O → Phosphate + S-Adenosyl-L-methionine + Diphosphate in the cytoplasm. Methionine adenosyltransferase (EC 2.5.1.6), encoded by G_OMG84046__46__1 [OMG84046.1]. Rhea 21082, 21081; KEGG R00177; MetaNetX MNXR101407.
- S-Adenosyl-L-methionine + L-Homocysteine → H+ + L-Methionine + S-Adenosyl-L-homocysteine in the cytoplasm. Homocysteine S-methyltransferase (EC 2.1.1.10), encoded by G_OMG79860__46__1 [OMG79860.1]. Rhea 21820, 21823; KEGG R00650; MetaNetX MNXR100577.
- S-Adenosyl-L-homocysteine + H2O → S-Ribosyl-L-homocysteine + Adenine in the cytoplasm. S-adenosylhomocysteine nucleosidase (EC 3.2.2.9), no gene assigned. Rhea 17806, 17808; KEGG R00194; MetaNetX MNXR95625.
- S-Ribosyl-L-homocysteine → 4,5-dihydroxy-2,3-pentanedione + L-Homocysteine in the cytoplasm. S-ribosylhomocysteine cleavage enzyme (EC 4.4.1.21), no gene assigned. Rhea 17754, 17753; KEGG R01291; MetaNetX MNXR104026.
- 4,5-dihydroxy-2,3-pentanedione + ATP → H+ + ADP + (4S)-4-hydroxy-5-phosphonooxypentane-2,3-dione in the cytoplasm. Autoinducer-2 kinase, encoded by G_OMG83789__46__1 [OMG83789.1].
- (4S)-4-hydroxy-5-phosphonooxypentane-2,3-dione → 3-hydroxy-5-phosphonooxypentane-2,4-dione in the cytoplasm. Phospho-AI-2 isomerase, no gene assigned.
- 3-hydroxy-5-phosphonooxypentane-2,4-dione + CoA → Dihydroxyacetone phosphate + Acetyl-CoA in the cytoplasm. 3-hydroxy-2,4-pentadione 5-phosphate thiolase, no gene assigned.
- Acetyl-CoA + L-Methionine ⇌ H+ + N-Acetylmethionine + CoA in the cytoplasm. L-amino acid N-acyltransferase, encoded by G_OMG87437__46__1 [OMG87437.1].
- 4,5-dihydroxy-2,3-pentanedione → (2R,4S)-2-methyl-2,4-dihydroxydihydrofuran-3-one in the cytoplasm. 4,5-dihydroxy-2,3-pentanedione cyclization (spontaneous), spontaneous (no gene). Rhea 35157, 35158; MetaNetX MNXR97442.
- (2R,4S)-2-methyl-2,4-dihydroxydihydrofuran-3-one + H2O → (2R,4S)-2-methyl-2,3,3,4-tetrahydroxytetrahydrofuran in the cytoplasm. (2R,4S)-2-methyl-2,3,3,4-tetrahydroxytetrahydrofuran synthesis (spontaneous), spontaneous (no gene). Rhea 35161, 35162; MetaNetX MNXR101756.
- L-Methionine + Hydrogen peroxide → H2O + L-methionine-R-sulfoxide in the cytoplasm. Methionine oxidation 2 (spontaneous), encoded by G_OMG82269__46__1 [OMG82269.1] or G_OMG78365__46__1 [OMG78365.1]. MetaNetX MNXR138590.
- Reduced thioredoxin + L-methionine-R-sulfoxide → L-Methionine + Oxidized thioredoxin + H2O in the cytoplasm. L-methionine-R-sulfoxide reductase (EC 1.8.4.14), encoded by G_OMG85351__46__1 [OMG85351.1] or G_OMG83579__46__1 [OMG83579.1] or (G_OMG85351__46__1 [OMG85351.1] and G_OMG83579__46__1 [OMG83579.1]) or G_OMG82262__46__1 [OMG82262.1] or G_OMG82596__46__1 [OMG82596.1]. KEGG R07608; MetaNetX MNXR138594.
- L-Methionine + Hydrogen peroxide → H2O + L-Methionine Sulfoxide in the cytoplasm. Methionine oxidation (spontaneous), encoded by G_OMG82231__46__1 [OMG82231.1]. MetaNetX MNXR101479.
- Reduced thioredoxin + L-Methionine Sulfoxide → L-Methionine + Oxidized thioredoxin + H2O in the cytoplasm. L-methionine-S-oxide reductase (EC 1.8.4.14, 1.8.4.13), encoded by G_OMG85351__46__1 [OMG85351.1] or G_OMG83579__46__1 [OMG83579.1] or (G_OMG85351__46__1 [OMG85351.1] and G_OMG83579__46__1 [OMG83579.1]) or G_OMG82262__46__1 [OMG82262.1] or G_OMG82596__46__1 [OMG82596.1]. KEGG R02025; MetaNetX MNXR101484.